One subsystem of AGORA2 Enterococcus faecalis T1, a genome-scale metabolic model of Enterococcus faecalis T1, version 2.01: 13 reactions and 18 genes.

reaction | equation | compartment | EC | gene rule | PMID
aspartate kinase, irreversible | L-aspartate + ATP => 4-Phospho-L-aspartate + ADP | cytosol | - | 565636.4.788.peg | -
aspartate-semialdehyde dehydrogenase | L-Aspartate 4-semialdehyde + Nicotinamide adenine dinucleotide phosphate + hydrogenphosphate <=> 4-Phospho-L-aspartate + proton + Nicotinamide adenine dinucleotide phosphate - reduced | cytosol | 1.2.1.11 | 565636.4.2207_2.peg | -
choline dehydrogenase | Choline + Nicotinamide adenine dinucleotide => betaine aldehyde + proton + Nicotinamide adenine dinucleotide - reduced | cytosol | 1.1.1.-, 1.1.1.1 | EFAG_RS09770 or WP_002354901.1 or EFAG_RS16645 or WP_002357501.1 or EFAG_RS15465 | -
L-Serine hydro-lyase (adding homocysteine) | Hydrogen sulfide + L-serine => L-cysteine + Water | cytosol | - | EFAG_RS07595 | -
glycine cleavage complex | S-Aminomethyldihydrolipoylprotein + 5,6,7,8-Tetrahydrofolate => Dihydrolipolprotein + 5,10-Methylenetetrahydrofolate + Ammonium | cytosol | 2.1.2.10 | (unknown gene and EFAG_RS13265) or (WP_002357276.1 or EFAG_RS15670) | -
glycine-cleavage complex | Dihydrolipolprotein + Nicotinamide adenine dinucleotide => proton + Lipoylprotein + Nicotinamide adenine dinucleotide - reduced | cytosol | 1.8.1.4 | WP_002355383.1 or (unknown gene and EFAG_RS13265) or (EFAG_RS13265 and unknown genes | -
glycine hydroxymethyltransferase | L-serine + 5,6,7,8-Tetrahydrofolate => Glycine + Water + 5,10-Methylenetetrahydrofolate | cytosol | - | 565636.4.2535.peg | -
homoserine dehydrogenase (NADH) | L-homoserine + Nicotinamide adenine dinucleotide <=> L-Aspartate 4-semialdehyde + proton + Nicotinamide adenine dinucleotide - reduced | cytosol | 1.1.1.3 | 565636.4.2614.peg | -
homoserine dehydrogenase (NADPH) | L-homoserine + Nicotinamide adenine dinucleotide phosphate <=> L-Aspartate 4-semialdehyde + proton + Nicotinamide adenine dinucleotide phosphate - reduced | cytosol | 1.1.1.3 | 565636.4.2614.peg | -
homoserine kinase | ATP + L-homoserine => ADP + proton + O-phosphonato-L-homoserine(2-) | cytosol | 2.7.1.39 | 565636.4.2616_6.peg | -
Threonine Synthase | Water + O-phosphonato-L-homoserine(2-) => hydrogenphosphate + L-threonine | cytosol | 4.2.3.1 | 565636.4.2615.peg | -
3-Phospho-D-glycerateNAD+ 2-oxidoreductase | 3-Phospho-D-glycerate + Nicotinamide adenine dinucleotide <=> 3-phosphonatooxypyruvate(3-) + proton + Nicotinamide adenine dinucleotide - reduced | cytosol | 1.1.1.95 | 565636.4.183.peg | -
serine-pyruvate aminotransferase | Pyruvate + L-serine <=> L-alanine + 3-hydroxypyruvate | cytosol | 2.6.1.51 | EFAG_RS06950 and EFAG_RS06950 | -

Subsystem: Glycine, serine, alanine, and threonine metabolism